Murein Recycling in Nevskia ramosa DSM 11499
Subsystem of EMBL GEMs Nevskia ramosa DSM 11499, a genome-scale metabolic model of Nevskia ramosa DSM 11499. It holds 27 reactions and 24 genes.
The model file names no subsystems; reactions are grouped by the subsystem or pathway that their identifiers have in BiGG, VMH, KEGG or MetaCyc, so a group may be only a fragment of its pathway.

1. Murein D,D-endopeptidase (murein5px4p) (periplasm)
   H2O + Two disacharide linked murein units, pentapeptide crosslinked tetrapeptide (A2pm->D-ala) (middle of chain) -> Two linked disacharide pentapeptide and tetrapeptide murein units (uncrosslinked, middle of chain)  (periplasm)
   Genes: WP_022977370.1

2. Murein D,D-endopeptidase (murein4px4px4p) (periplasm)
   H2O + Three disacharide linked murein units (tetrapeptide crosslinked tetrapeptide (A2pm->D-ala) & tetrapeptide corsslinked tetrapeptide (A2pm->D-ala)) (middle of chain) -> Three disacharide linked murein units (tetrapeptide crosslinked tetrapeptide (A2pm->D-ala), one uncrosslinked tetrapaptide) (middle of chain)  (periplasm)
   Genes: WP_022977370.1

3. Murein lytic transglycosylase (murein4px4p4p) (periplasm)
   Three disacharide linked murein units (tetrapeptide crosslinked tetrapeptide (A2pm->D-ala), one uncrosslinked tetrapaptide) (middle of chain) -> N-Acetyl-D-glucosamine(anhydrous)N-Acetylmuramyl-tetrapeptide + Two disacharide linked murein units, tetrapeptide corsslinked tetrapeptide (A2pm->D-ala) (middle of chain)  (periplasm)
   Genes: WP_022976648.1 or WP_022976707.1 or WP_022978334.1 or WP_084711528.1 or WP_084711623.1

4. N-Acetyl-D-glucosamine(anhydrous)N-Acetylmuramyl-tetrapeptide amidase (periplasm)
   N-Acetyl-D-glucosamine(anhydrous)N-Acetylmuramyl-tetrapeptide + H2O -> L-alanine-D-glutamate-meso-2,6-diaminoheptanedioate-D-alanine + N-Acetyl-D-glucosamine(anhydrous)N-Acetylmuramic acid  (periplasm)
   Genes: WP_084711500.1

5. Tetrapeptide (LalaDgluMdapDala) transport via ABC system (periplasm)
   ATP [cytosol] + H2O [cytosol] + L-alanine-D-glutamate-meso-2,6-diaminoheptanedioate-D-alanine [periplasm] -> L-alanine-D-glutamate-meso-2,6-diaminoheptanedioate-D-alanine [cytosol] + ADP [cytosol] + H+ [cytosol] + Phosphate [cytosol]
   Genes: WP_022976875.1 and WP_022978618.1 and WP_022978619.1 and WP_022978620.1 and WP_051144520.1

6. UDP-N-acetylmuramate:L-alanyl-gamma-D-glutamyl-meso-diaminopimelate-D-alanine ligase
   L-alanine-D-glutamate-meso-2,6-diaminoheptanedioate-D-alanine + ATP + UDP-N-acetylmuramate -> ADP + H+ + Phosphate + UDP-N-acetylmuramoyl-L-alanyl-D-gamma-glutamyl-meso-2,6-diaminopimelate-D-alanine  (cytosol)
   Genes: WP_022976219.1

7. UDP-N-acetylmuramoyl-L-alanyl-D-gamma-glutamyl-meso-2,6-diaminopimelate-D-alanine L,D-carboxypeptidase
   H2O + UDP-N-acetylmuramoyl-L-alanyl-D-gamma-glutamyl-meso-2,6-diaminopimelate-D-alanine -> D-Alanine + UDP-N-acetylmuramoyl-L-alanyl-D-gamma-glutamyl-meso-2,6-diaminopimelate  (cytosol)

8. GlcNAc-anhMurNAc transport in via proton symport (periplasm)
   N-Acetyl-D-glucosamine(anhydrous)N-Acetylmuramic acid [periplasm] + H+ [periplasm] -> N-Acetyl-D-glucosamine(anhydrous)N-Acetylmuramic acid [cytosol] + H+ [cytosol]
   Genes: WP_022978437.1

9. N-Acetyl-D-glucosamine(anhydrous)N-Acetylmuramyl beta -1,4-N-acetylglucosaminidase
   N-Acetyl-D-glucosamine(anhydrous)N-Acetylmuramic acid + H2O -> N-Acetyl-D-glucosamine + 1,6-anhydrous-N-Acetylmuramate  (cytosol)
   Genes: WP_051144525.1

10. N-acetylglucosamine kinase, EC 2.7.1.59
   N-Acetyl-D-glucosamine + ATP -> N-Acetyl-D-glucosamine 6-phosphate + ADP + H+  (cytosol)

11. 1,6-anhydrous-N-Acetylmuramate kinase
   1,6-anhydrous-N-Acetylmuramate + ATP + H2O -> N-acetylmuramate 6-phosphate + ADP + H+  (cytosol)
   Genes: WP_022976961.1

12. GlcNAc-anhMurNAc tetrapeptide transport in via proton symport (periplasm)
   N-Acetyl-D-glucosamine(anhydrous)N-Acetylmuramyl-tetrapeptide [periplasm] + H+ [periplasm] -> N-Acetyl-D-glucosamine(anhydrous)N-Acetylmuramyl-tetrapeptide [cytosol] + H+ [cytosol]
   Genes: WP_022978437.1

13. N-Acetyl-D-glucosamine(anhydrous)N-Acetylmuramyl-tetrapeptide amidase
   N-Acetyl-D-glucosamine(anhydrous)N-Acetylmuramyl-tetrapeptide + H2O -> L-alanine-D-glutamate-meso-2,6-diaminoheptanedioate-D-alanine + N-Acetyl-D-glucosamine(anhydrous)N-Acetylmuramic acid  (cytosol)
   Genes: WP_051144395.1

14. N-Acetyl-D-glucosamine(anhydrous)N-Acetylmuramyl-tetrapeptide beta -1,4-N-acetylglucosaminidase
   N-Acetyl-D-glucosamine(anhydrous)N-Acetylmuramyl-tetrapeptide + H2O -> N-Acetyl-D-glucosamine + 1,6-anhydrous-N-Acetylmuramyl-tetrapeptide  (cytosol)
   Genes: WP_051144525.1

15. Anhydrous-N-Acetylmuramyl-tetrapeptide amidase
   1,6-anhydrous-N-Acetylmuramyl-tetrapeptide + H2O -> L-alanine-D-glutamate-meso-2,6-diaminoheptanedioate-D-alanine + 1,6-anhydrous-N-Acetylmuramate  (cytosol)
   Genes: WP_051144395.1

16. Murein D,D-endopeptidase (murein4px4p) (periplasm)
   H2O + Two disacharide linked murein units, tetrapeptide corsslinked tetrapeptide (A2pm->D-ala) (middle of chain) -> Two linked disacharide tetrapeptide murein units (uncrosslinked, middle of chain)  (periplasm)
   Genes: WP_022977370.1

17. Murein lytic transglycosylase (murein4p4p) (periplasm)
   Two linked disacharide tetrapeptide murein units (uncrosslinked, middle of chain) -> 2 N-Acetyl-D-glucosamine(anhydrous)N-Acetylmuramyl-tetrapeptide  (periplasm)
   Genes: WP_022976648.1 or WP_022976707.1 or WP_022978334.1 or WP_084711528.1 or WP_084711623.1

18. Murein L,D-endopeptidase (murein5px3p) (periplasm)
   H2O + Two disacharide linked murein units, pentapeptide corsslinked tripeptide (A2pm->A2pm) (middle of chain) -> Two linked disacharide pentapeptide and tripeptide murein units (uncrosslinked, middle of chain)  (periplasm)
   Genes: WP_022975529.1 or WP_022976881.1 or WP_028475295.1 or WP_051144392.1 or WP_051144416.1 or WP_084711462.1 or WP_084711530.1

19. Murein lytic transglycosylase (murein4p3p) (periplasm)
   Two linked disacharide tetrapeptide and tripeptide murein units (uncrosslinked, middle of chain) -> N-Acetyl-D-glucosamine(anhydrous)N-Acetylmuramyl-tripeptide + N-Acetyl-D-glucosamine(anhydrous)N-Acetylmuramyl-tetrapeptide  (periplasm)
   Genes: WP_022976648.1 or WP_022976707.1 or WP_022978334.1 or WP_084711528.1 or WP_084711623.1

20. N-Acetyl-D-glucosamine(anhydrous)N-Acetylmuramyl-tripeptide amidase (periplasm)
   N-Acetyl-D-glucosamine(anhydrous)N-Acetylmuramyl-tripeptide + H2O -> L-alanine-D-glutamate-meso-2,6-diaminoheptanedioate + N-Acetyl-D-glucosamine(anhydrous)N-Acetylmuramic acid  (periplasm)
   Genes: WP_084711500.1

21. Tripeptide (LalaDgluMdap) transport via ABC system (periplasm)
   ATP [cytosol] + H2O [cytosol] + L-alanine-D-glutamate-meso-2,6-diaminoheptanedioate [periplasm] -> L-alanine-D-glutamate-meso-2,6-diaminoheptanedioate [cytosol] + ADP [cytosol] + H+ [cytosol] + Phosphate [cytosol]
   Genes: WP_022976875.1 and WP_022978618.1 and WP_022978619.1 and WP_022978620.1 and WP_051144520.1

22. UDP-N-acetylmuramate:L-alanyl-gamma-D-glutamyl-meso-diaminopimelate ligase
   L-alanine-D-glutamate-meso-2,6-diaminoheptanedioate + ATP + UDP-N-acetylmuramate -> ADP + H+ + Phosphate + UDP-N-acetylmuramoyl-L-alanyl-D-gamma-glutamyl-meso-2,6-diaminopimelate  (cytosol)
   Genes: WP_022976219.1

23. GlcNAc-anhMurNAc tripeptide transport in via proton symport (periplasm)
   N-Acetyl-D-glucosamine(anhydrous)N-Acetylmuramyl-tripeptide [periplasm] + H+ [periplasm] -> N-Acetyl-D-glucosamine(anhydrous)N-Acetylmuramyl-tripeptide [cytosol] + H+ [cytosol]
   Genes: WP_022978437.1

24. N-Acetyl-D-glucosamine(anhydrous)N-Acetylmuramyl-tripeptide amidase
   N-Acetyl-D-glucosamine(anhydrous)N-Acetylmuramyl-tripeptide + H2O -> L-alanine-D-glutamate-meso-2,6-diaminoheptanedioate + N-Acetyl-D-glucosamine(anhydrous)N-Acetylmuramic acid  (cytosol)
   Genes: WP_051144395.1

25. N-Acetyl-D-glucosamine(anhydrous)N-Acetylmuramyl-tripeptide beta -1,4-N-acetylglucosaminidase
   N-Acetyl-D-glucosamine(anhydrous)N-Acetylmuramyl-tripeptide + H2O -> N-Acetyl-D-glucosamine + 1,6-anhydrous-N-Acetylmuramyl-tripeptide  (cytosol)
   Genes: WP_051144525.1

26. Anhydrous-N-Acetylmuramyl-tripeptide amidase
   1,6-anhydrous-N-Acetylmuramyl-tripeptide + H2O -> L-alanine-D-glutamate-meso-2,6-diaminoheptanedioate + 1,6-anhydrous-N-Acetylmuramate  (cytosol)
   Genes: WP_051144395.1

27. Murein lytic transglycosylase (murein3p3p) (periplasm)
   Two linked disacharide tripeptide murein units (uncrosslinked, middle of chain) -> 2 N-Acetyl-D-glucosamine(anhydrous)N-Acetylmuramyl-tripeptide  (periplasm)
   Genes: WP_022976648.1 or WP_022976707.1 or WP_022978334.1 or WP_084711528.1 or WP_084711623.1

Genes: WP_022976875.1, WP_022978618.1, WP_022978619.1, WP_022978620.1, WP_051144520.1, WP_051144395.1, WP_084711500.1, WP_051144525.1, WP_022978437.1, WP_022976961.1, WP_022977370.1, WP_022975529.1, WP_022976881.1, WP_028475295.1, WP_051144392.1, WP_051144416.1, WP_084711462.1, WP_084711530.1, WP_022976648.1, WP_022976707.1, WP_022978334.1, WP_084711528.1, WP_084711623.1, WP_022976219.1